Lactobacillus parabrevis ATCC 53295 (Tjmoutinho/Lactobacillus): Terpenoid backbone biosynthesis
Organism: Levilactobacillus parabrevis ATCC 53295
9 reactions and 10 genes.
The model file names no subsystems; reactions are grouped by the subsystem or pathway that their identifiers have in BiGG, VMH, KEGG or MetaCyc, so a group may be only a fragment of its pathway.

- ATP + Mevalonic acid ⇌ ADP + H+ + 5-phosphomevalonate in the cytosol. ATP:(R)-mevalonate 5-phosphotransferase (EC 2.7.1.36), encoded by 1267003_._3_._peg_._1180 or (1267003_._3_._peg_._565 or 1267003_._3_._peg_._569).
- ATP + H+ + 5-phosphomevalonate ⇌ ADP + 5-diphosphomevalonate in the cytosol. ATP:(R)-5-phosphomevalonate phosphotransferase (EC 2.7.4.2), encoded by 1267003_._3_._peg_._1178.
- ATP + 5-diphosphomevalonate → ADP + Phosphate + CO2 + Isopentenyldiphosphate in the cytosol. ATP:(R)-5-diphosphomevalonate carboxy-lyase (adding ATP; isopentenyl-diphosphate-forming) (EC 4.1.1.33), encoded by 1267003_._3_._peg_._1179.
- Isopentenyldiphosphate + Farnesyldiphosphate → PPi + H+ + Geranylgeranyl diphosphate in the cytosol. trans,trans-Farnesyl-diphosphate:isopentenyl-diphosphate farnesyltranstransferase (EC 2.5.1.29), encoded by 1267003_._3_._peg_._966.
- Isopentenyldiphosphate ⇌ DMAPP in the cytosol. Isopentenyl-diphosphate delta3-delta2-isomerase (EC 5.3.3.2), encoded by 1267003_._3_._peg_._1177.
- Isopentenyldiphosphate + DMAPP → PPi + H+ + Geranyldiphosphate in the cytosol. Dimethylallyl-diphosphate:isopentenyl-diphosphate (EC 2.5.1.1), encoded by 1267003_._3_._peg_._1511.
- Isopentenyldiphosphate + Geranyldiphosphate → PPi + H+ + Farnesyldiphosphate in the cytosol. Geranyl-diphosphate:isopentenyl-diphosphate geranyltrans-transferase (EC 2.5.1.10), encoded by 1267003_._3_._peg_._1511 or 1267003_._3_._peg_._1511.
- 8 Isopentenyldiphosphate + Farnesyldiphosphate ⇌ 8 PPi + 8 H+ + Bactoprenyl diphosphate in the cytosol. Undecaprenyl diphosphate synthase (EC 2.5.1.31), encoded by 1267003_._3_._peg_._1936.
- 2 NAD + CoA + Mevalonic acid ⇌ 2 NADH + 2 H+ + HMG-CoA in the cytosol. (R)-Mevalonate:NAD+ oxidoreductase (CoA-acetylating) (EC 1.1.1.88), encoded by 1267003_._3_._peg_._1331.